A KEGG organism pathway
Organism: Paracoccus sp. AK26 (Prokaryotes > Bacteria > Alphaproteobacteria > Paracoccus)
The steps and any description are KEGG's general ones. This genome's genes are matched to them by orthology.

## Reactions
* 1D-myo-Inositol 3-phosphate => myo-Inositol. 1D-myo-Inositol 3-phosphate + H2O <=> myo-Inositol + Orthophosphate (R01187, EC 3.1.3.25). Catalysed by myo-inositol-1(or 4)-monophosphatase: FIU66_00070, FIU66_02180.
* Inositol 1-phosphate => myo-Inositol. Inositol 1-phosphate + H2O <=> myo-Inositol + Orthophosphate (R01185, EC 3.1.3.25). Catalysed by myo-inositol-1(or 4)-monophosphatase: FIU66_00070, FIU66_02180.
* myo-Inositol <=> 2,4,6/3,5-Pentahydroxycyclohexanone. myo-Inositol + NAD+ <=> 2,4,6/3,5-Pentahydroxycyclohexanone + NADH + H+ (R01183, EC 1.1.1.18). Catalysed by myo-inositol 2-dehydrogenase / D-chiro-inositol 1-dehydrogenase: FIU66_01030.
* 2,4,6/3,5-Pentahydroxycyclohexanone <=> 3D-3,5/4-Trihydroxycyclohexane-1,2-dione. 2,4,6/3,5-Pentahydroxycyclohexanone <=> 3D-3,5/4-Trihydroxycyclohexane-1,2-dione + H2O (R02782, EC 4.2.1.44). Catalysed by inosose dehydratase: iolE (FIU66_01010), FIU66_01070.
* 3D-3,5/4-Trihydroxycyclohexane-1,2-dione => 5-Deoxy-D-glucuronate. 3D-3,5/4-Trihydroxycyclohexane-1,2-dione + H2O <=> 5-Deoxy-D-glucuronate (R08603, EC 3.7.1.22). Catalysed by 3D-(3,5/4)-trihydroxycyclohexane-1,2-dione acylhydrolase (decyclizing): iolD (FIU66_01015).
* 5-Deoxy-D-glucuronate <=> 2-Deoxy-5-keto-D-gluconic acid (R08503, EC 5.3.1.30). Catalysed by 5-deoxy-glucuronate isomerase: iolB (FIU66_01005).
* 2-Deoxy-5-keto-D-gluconic acid => 2-Deoxy-5-keto-D-gluconic acid 6-phosphate. 2-Deoxy-5-keto-D-gluconic acid + ATP <=> 2-Deoxy-5-keto-D-gluconic acid 6-phosphate + ADP (R05661, EC 2.7.1.92). Catalysed by 5-dehydro-2-deoxygluconokinase: iolC (FIU66_01020).
* 3-Oxopropanoate => Acetyl-CoA. 3-Oxopropanoate + CoA + NAD+ <=> Acetyl-CoA + CO2 + NADH + H+ (R00705, EC 1.2.1.18, 1.2.1.27). Catalysed by malonate-semialdehyde dehydrogenase (acetylating) / methylmalonate-semialdehyde dehydrogenase: FIU66_03890.
* 3-Oxopropanoate => Acetyl-CoA. 3-Oxopropanoate + CoA + NADP+ <=> Acetyl-CoA + CO2 + NADPH + H+ (R00706, EC 1.2.1.18). Catalysed by malonate-semialdehyde dehydrogenase (acetylating) / methylmalonate-semialdehyde dehydrogenase: FIU66_03890.
* Glycerone phosphate => D-Glyceraldehyde 3-phosphate. D-Glyceraldehyde 3-phosphate <=> Glycerone phosphate (R01015, EC 5.3.1.1). Catalysed by triosephosphate isomerase (TIM): FIU66_09855.
* myo-Inositol 4-phosphate => myo-Inositol. myo-Inositol 4-phosphate + H2O <=> myo-Inositol + Orthophosphate (R01186, EC 3.1.3.25). Catalysed by myo-inositol-1(or 4)-monophosphatase: FIU66_00070, FIU66_02180.
* 1D-chiro-Inositol <=> 1-Keto-D-chiro-inositol. 1D-chiro-Inositol + NAD+ <=> 1-Keto-D-chiro-inositol + NADH + H+ (R09951, EC 1.1.1.369). Catalysed by myo-inositol 2-dehydrogenase / D-chiro-inositol 1-dehydrogenase: FIU66_01030.
* 1-Keto-D-chiro-inositol <=> 2,4,6/3,5-Pentahydroxycyclohexanone (R09952, EC 5.3.99.11). Catalysed by 2-keto-myo-inositol isomerase: FIU66_01025.

Name of this pathway: Inositol phosphate metabolism - Paracoccus sp. AK26
KEGG pathway paak00562
Class: Metabolism > Carbohydrate metabolism
